Pentose phosphate pathway in Escherichia coli str. K-12 substr. MG1655
Subsystem of ecoli-GEM-notannoted (hongzhonglu/AlphaGEM), a genome-scale metabolic model of Escherichia coli str. K-12 substr. MG1655. It holds 13 reactions and 15 genes.
The model file names no subsystems; reactions are grouped by the subsystem or pathway that their identifiers have in BiGG, VMH, KEGG or MetaCyc, so a group may be only a fragment of its pathway.

reaction | equation | compartment | EC | gene rule | PMID
glucose 6-phosphate dehydrogenase | NADP+ + D-Glucose 6-phosphate <=> H+ + NADPH + 6-phospho-D-glucono-1,5-lactone | cytoplasm | - | zwf [b1852] | -
6-phosphogluconolactonase | H2O + 6-phospho-D-glucono-1,5-lactone => H+ + 6-Phospho-D-gluconate | cytoplasm | 3.1.1.31 | pgl [b0767] | -
6-phosphogluconate dehydratase | 6-Phospho-D-gluconate => H2O + 2-Dehydro-3-deoxy-D-gluconate 6-phosphate | cytoplasm | 4.2.1.12 | edd [b1851] | -
2-dehydro-3-deoxy-phosphogluconate aldolase | 2-Dehydro-3-deoxy-D-gluconate 6-phosphate => Pyruvate + Glyceraldehyde 3-phosphate | cytoplasm | 4.1.2.14, 4.1.2.55 | eda [b1850] | -
transaldolase | Sedoheptulose 7-phosphate + Glyceraldehyde 3-phosphate <=> D-Erythrose 4-phosphate + D-Fructose 6-phosphate | cytoplasm | 2.2.1.2 | talB [b0008] or talA [b2464] | -
Sedoheptulose 1,7-bisphosphate D-glyceraldehyde-3-phosphate-lyase | Sedoheptulose 1,7-bisphosphate <=> D-Erythrose 4-phosphate + Dihydroxyacetone phosphate | cytoplasm | 4.1.2, 4.1.2.13 | fbaA [b2925] | -
transketolase | D-Erythrose 4-phosphate + D-Xylulose 5-phosphate <=> D-Fructose 6-phosphate + Glyceraldehyde 3-phosphate | cytoplasm | 2.2.1.1 | tktA [b2935] or tktB [b2465] | -
transketolase | D-Xylulose 5-phosphate + alpha-D-Ribose 5-phosphate <=> Sedoheptulose 7-phosphate + Glyceraldehyde 3-phosphate | cytoplasm | 2.2.1.1 | tktA [b2935] or tktB [b2465] | -
phosphofructokinase (s7p) | ATP + Sedoheptulose 7-phosphate => H+ + ADP + Sedoheptulose 1,7-bisphosphate | cytoplasm | 2.7.1, 2.7.1.11 | pfkA [b3916] | -
phosphogluconate dehydrogenase | NADP+ + 6-Phospho-D-gluconate => CO2 + NADPH + D-Ribulose 5-phosphate | cytoplasm | 1.1.1.351, 1.1.1.44 | gnd [b2029] | -
ribulose 5-phosphate 3-epimerase | D-Ribulose 5-phosphate <=> D-Xylulose 5-phosphate | cytoplasm | 5.1.3.1 | rpe [b3386] | -
ribose-5-phosphate isomerase | alpha-D-Ribose 5-phosphate <=> D-Ribulose 5-phosphate | cytoplasm | 5.3.1.6 | rpiA [b2914] or rpiB [b4090] | -
arabinose isomerase | D-Arabinose <=> D-Ribulose | cytoplasm | - | fucI [b2802] | -